# Thiazole Biosynthesis I (SMP0469837)

Organism: Escherichia coli O157:H7 str. TW14359
Category: Metabolite Pathway / Metabolic
Propagated by homology from SMP0002055

## Summary
This pathway demonstrate the biosynthesis of thiazole moiety in E.coli K-12 strain and Salmonella enterica serovar Typhimurium. L-Tyrosine is generated from tyrosine biosynthesis. With S-Adenosylmethionine and NADPH, L-Tyrosine can be catalyzed into four different small molecules: 4-methylcatechol, dehydroglycine, 5'-deoxyadenosine and L-methionine as well as NADP by dehydroglycine synthase (encoded by thiH gene). Meanwhile, 1-deoxyxylulose-5-phosphate synthase (encoded by dxs gene) catalyzes pyruvic acid and D-Glyceraldehyde 3-phosphate into 1-Deoxy-D-xylulose 5-phosphate. The final reaction of the pathway is facilitated by thiazole synthase (encoded by thiG and thiH), which require a thiocarboxy-[ThiS-Protein], 1-deoxy-D-xylulose 5-phosphate and 2-iminoacetate to form 2-((2R,5Z)-2-Carboxy-4-methylthiazol-5(2H)-ylidene)ethyl phosphate for Thiamin Diphosphate Biosynthesis, as well as a ThiS sulfur-carrier protein and water.

## References
PMID 8432721, PMID 8265357, PMID 9278503, PMID 9482846, PMID 16738553